Folate biosynthesis in Firmicutes bacterium CAG:41 / [Clostridium] sp. 2789STDY5834935 & sp. 2789STDY5608853 (metagenomic species pangenome msp_0468)
Subsystem of Gut microbiome atlas model msp_0468, a genome-scale metabolic model of Firmicutes bacterium CAG:41 / [Clostridium] sp. 2789STDY5834935 & sp. 2789STDY5608853 (metagenomic species pangenome msp_0468). It holds 15 reactions.
The model file names no subsystems; reactions are grouped by the subsystem or pathway that their identifiers have in BiGG, VMH, KEGG or MetaCyc, so a group may be only a fragment of its pathway.

1. GTP 7,8-8,9-dihydrolase, EC 3.5.4.16
   H2O + GTP → Formamidopyrimidine nucleoside triphosphate  (cytosol)

2. Formamidopyrimidine nucleoside triphosphate 7,8-8,9-dihydrolase, EC 3.5.4.16
   H2O + Formamidopyrimidine nucleoside triphosphate ⇌ Formate + H+ + 2,5-Diaminopyrimidine nucleoside triphosphate  (cytosol)

3. GTP 7,8-8,9-dihydrolase, EC 3.5.4.16, 6.-.-.-
   2,5-Diaminopyrimidine nucleoside triphosphate ⇌ 2,5-Diamino-6-(5'-triphosphoryl-3',4'-trihydroxy-2'-oxopentyl)- amino-4-oxopyrimidine  (cytosol)

4. 2-Amino-4-hydroxy-6-(erythro-1,2,3-trihydroxypropyl), EC 3.5.4.16
   2,5-Diamino-6-(5'-triphosphoryl-3',4'-trihydroxy-2'-oxopentyl)- amino-4-oxopyrimidine → H2O + 7,8-Dihydroneopterin 3'-triphosphate  (cytosol)

5. 2-Amino-4-hydroxy-6-(erythro-1,2,3-trihydroxypropyl), EC 4.2.3.12
   7,8-Dihydroneopterin 3'-triphosphate ⇌ H+ + Triphosphate + 6-Pyruvoyltetrahydropterin  (cytosol)

6. 2-Amino-4-hydroxy-6-(erythro-1,2,3-trihydroxypropyl), EC 3.1.3.1
   3 H2O + 7,8-Dihydroneopterin 3'-triphosphate → 3 Phosphate + 3 H+ + Dihydroneopterin  (cytosol)

7. 2-Amino-4-hydroxy-6-(D-erythro-1,2,3-trihydroxypropyl)-7,8-, EC 4.1.2.25
   Dihydroneopterin ⇌ Glycolaldehyde + 6-hydroxymethyl dihydropterin  (cytosol)

8. 2-Amino-4-hydroxy-6-hydroxymethyl-7,8-dihydropteridine:4-, EC 2.5.1.15
   ABEE + 6-hydroxymethyl dihydropterin → H2O + Dihydropteroate  (cytosol)

9. 7,8-dihydropteroate:L-glutamate ligase (ADP-forming), EC 6.3.2.12, 6.3.2.17
   ATP + L-Glutamate + Dihydropteroate → ADP + Phosphate + H+ + Dihydrofolate  (cytosol)

10. ATP:2-amino-4-hydroxy-6-hydroxymethyl-7,8-dihydropteridine, EC 2.7.6.3
   ATP + 6-hydroxymethyl dihydropterin → AMP + 2-Amino-4-hydroxy-6-hydroxymethyl-7-8-dihydropteridinediphosphate  (cytosol)

11. 2-Amino-4-hydroxy-6-hydroxymethyl-7,8-dihydropteridine-, EC 2.5.1.15
   ABEE + 2-Amino-4-hydroxy-6-hydroxymethyl-7-8-dihydropteridinediphosphate → PPi + Dihydropteroate  (cytosol)

12. chorismate:L-glutamine aminotransferase, EC 2.6.1.85
   L-Glutamine + Chorismate → L-Glutamate + ADC  (cytosol)

13. Tetrahydrofolate:L-glutamate gamma-ligase (ADP-forming), EC 6.3.2.17
   ATP + L-Glutamate + Tetrahydrofolate → ADP + Phosphate + H+ + THF-L-glutamate  (cytosol)

14. NADH:6,7-dihydropteridine oxidoreductase, EC 1.5.1.34
   NADH + H+ + Dihydrobiopterin → NAD + Tetrahydrobiopterin  (cytosol)

15. NADPH:6,7-dihydropteridine oxidoreductase, EC 1.5.1.34
   NADPH + H+ + Dihydrobiopterin → NADP + Tetrahydrobiopterin  (cytosol)